Exopolysaccharide biosynthesis - Bradyrhizobium sp. NDS-1
KEGG pathway bran00543
Organism: Bradyrhizobium sp. NDS-1 (Prokaryotes > Bacteria > Alphaproteobacteria > Bradyrhizobium)
The steps and any description are KEGG's general ones. This genome's genes are matched to them by orthology.
Only part of this genome's gene assignments is listed here.
Class: Metabolism > Glycan biosynthesis and metabolism

## Genes
RX330_28755: polysaccharide pyruvyl transferase family protein [K13665]
